Glycine, serine and threonine metabolism in an organism or community that the file does not name
Subsystem of bin_48 (msysbio/microbetag), a genome-scale metabolic model of an organism or community that the file does not name. It holds 7 reactions and 9 genes.
The model file names no subsystems; reactions are grouped by the subsystem or pathway that their identifiers have in BiGG, VMH, KEGG or MetaCyc, so a group may be only a fragment of its pathway.

reaction | equation | compartment | EC | gene rule | PMID
ALAS | Glycine + H+ + Succinyl-CoA <=> 5-Amino-4-oxopentanoate + CO2 + Coenzyme A | cytosol | - | - | -
BEF | Betaine aldehyde + Flavin adenine dinucleotide oxidized + H2O => Flavin adenine dinucleotide reduced + Glycine betaine + H+ | cytosol | - | SCN18_26_2_15_R4_B_scaffold_34_185520_187196__ | -
BETALDHx: Betaine-aldehyde dehydrogenase | Betaine aldehyde + H2O + Nicotinamide adenine dinucleotide => Glycine betaine + 2 H+ + Nicotinamide adenine dinucleotide - reduced | cytosol | 1.2.1.8 | SCN18_26_2_15_R4_B_scaffold_14_464521_466056__ or SCN18_26_2_15_R4_B_scaffold_34_187253_188725__ | -
CYS: L-cysteine | Hydrogen sulfide + L-Serine <=> L-Cysteine + H2O | cytosol | 4.2.1.22, 4.4.1.1 | SCN18_26_2_15_R4_B_scaffold_114_137014_138384__ | -
OBDHc: 2-Oxobutanoate dehydrogenase, cytosolic | 2-Oxobutanoate + Coenzyme A + Nicotinamide adenine dinucleotide => CO2 + Nicotinamide adenine dinucleotide - reduced + Propanoyl-CoA | cytosol | - | SCN18_26_2_15_R4_B_scaffold_397_70019_71377__ and SCN18_26_2_15_R4_B_scaffold_397_71553_72533__ and SCN18_26_2_15_R4_B_scaffold_397_72537_74633__ | -
SERR: Serine racemase | L-Serine <=> D-Serine | cytosol | 5.1.1.10, 5.1.1.18 | SCN18_26_2_15_R4_B_scaffold_521_20783_21736__ | -
SER_AL: L-serine ammonia-lyase | L-Serine => H+ + Ammonia + Pyruvate | cytosol | 4.3.1.15, 4.3.1.17, 4.3.1.19 | SCN18_26_2_15_R4_B_scaffold_576_50499_52067__ | -

Genes: SCN18_26_2_15_R4_B_scaffold_34_185520_187196__, SCN18_26_2_15_R4_B_scaffold_14_464521_466056__, SCN18_26_2_15_R4_B_scaffold_34_187253_188725__, SCN18_26_2_15_R4_B_scaffold_114_137014_138384__, SCN18_26_2_15_R4_B_scaffold_397_70019_71377__, SCN18_26_2_15_R4_B_scaffold_397_71553_72533__, SCN18_26_2_15_R4_B_scaffold_397_72537_74633__, SCN18_26_2_15_R4_B_scaffold_521_20783_21736__, SCN18_26_2_15_R4_B_scaffold_576_50499_52067__